ZS_bin_12_pep (JianfengLiu1/Biohydrogen_GEMs_iMeta): Alternate Carbon Metabolism
Organism: an organism or community that the file does not name
52 reactions and 40 genes.
The model file names no subsystems; reactions are grouped by the subsystem or pathway that their identifiers have in BiGG, VMH, KEGG or MetaCyc, so a group may be only a fragment of its pathway.

1. 1,3-propanediol dehydrogenase
   3-Hydroxypropanal + H+ + NADPH ⇌ 1,3-Propanediol + NADP+  (cytosol)

2. Alcohol dehydrogenase (methanol), EC 1.1.1.244
   Methanol + NAD+ ⇌ Formaldehyde + H+ + NADH  (cytosol)
   Genes: ZS_bin_12_GM000959 or ZS_bin_12_GM001085

3. Alcohol dehydrogenase (glycerol), EC 1.1.1.21, 1.1.1.72
   D-Glyceraldehyde + H+ + NADH ⇌ Glycerol + NAD+  (cytosol)
   Genes: ZS_bin_12_GM001085

4. L-fucose isomerase, EC 5.3.1.3
   D Arabinose ⇌ D-Ribulose  (cytosol)
   Genes: ZS_bin_12_GM001679

5. L-arabinose isomerase, EC 5.3.1.4, 5.3.1.5
   L-Arabinose ⇌ L-Ribulose  (cytosol)

6. L-ribulokinase (L-ribulose), EC 2.7.1.16
   ATP + L-Ribulose → ADP + H+ + L-Ribulose 5-phosphate  (cytosol)
   Genes: ZS_bin_12_GM000634

7. L-ribulose-phosphate 4-epimerase, EC 5.1.3.4
   L-Ribulose 5-phosphate ⇌ D-Xylulose 5-phosphate  (cytosol)

8. 3,5-cyclic-nucleotide phosphodiesterase
   Cyclic diguanosine monophosphate + H2O → 5-Phosphoguanylyl(3->5)guanosine + H+  (cytosol)
   Genes: ZS_bin_12_GM000648 or ZS_bin_12_GM001449

9. Cytidine hydrolase, EC 3.2.2.3, 3.2.2.8
   Cytidine + H2O → Cytosine + D-Ribose  (cytosol)
   Genes: ZS_bin_12_GM001505

10. Ribokinase, EC 2.7.1.15
   ATP + D-Ribose → ADP + H+ + Alpha-D-Ribose 5-phosphate  (cytosol)
   Genes: ZS_bin_12_GM000273

11. Phosphopentomutase, EC 5.4.2.2, 5.4.2.7
   Alpha-D-Ribose 1-phosphate ⇌ Alpha-D-Ribose 5-phosphate  (cytosol)
   Genes: ZS_bin_12_GM001503 or ZS_bin_12_GM001723

12. Ribose 5-phosphate phosphatase
   H2O + Alpha-D-Ribose 5-phosphate → Phosphate + D-Ribose  (cytosol)
   Genes: ZS_bin_12_GM000646

13. Deoxyribokinase, EC 2.7.1.15
   ATP + Deoxyribose → 2-Deoxy-D-ribose 5-phosphate + ADP + H+  (cytosol)

14. Deoxyribose-phosphate aldolase, EC 4.1.2.4
   2-Deoxy-D-ribose 5-phosphate → Acetaldehyde + Glyceraldehyde 3-phosphate  (cytosol)
   Genes: ZS_bin_12_GM002065

15. Tagatose-bisphosphate aldolase, EC 4.1.2.40
   D-Tagatose 1,6-biphosphate ⇌ Dihydroxyacetone phosphate + Glyceraldehyde 3-phosphate  (cytosol)

16. Alkaline phosphatase, EC 3.1.3.1, 3.1.3.2
   Dihydroxyacetone phosphate + H2O → Dihydroxyacetone + Phosphate  (cytosol)
   Genes: ZS_bin_12_GM000176 or ZS_bin_12_GM001010

17. Glycerol-3-phosphate dehydrogenase (NADP), EC 1.1.1.94
   Glycerol 3-phosphate + NADP+ ⇌ Dihydroxyacetone phosphate + H+ + NADPH  (cytosol)
   Genes: ZS_bin_12_GM000895

18. Rhamnulose-1-phosphate aldolase, EC 4.1.2.19
   L-Rhamnulose 1-phosphate ⇌ Dihydroxyacetone phosphate + L-Lactaldehyde  (cytosol)

19. Lacaldehyde reductase (S-propane-1,2-diol forming), EC 1.1.1.77
   H+ + L-Lactaldehyde + NADH ⇌ (S)-Propane-1,2-diol + NAD+  (cytosol)
   Genes: ZS_bin_12_GM001085

20. Phosphopentomutase 2 (deoxyribose), EC 5.4.2.7
   2-Deoxy-D-ribose 1-phosphate ⇌ 2-Deoxy-D-ribose 5-phosphate  (cytosol)
   Genes: ZS_bin_12_GM001723

21. Fructose-1-phosphate kinase, EC 2.7.1.56
   ATP + D-Fructose 1-phosphate → ADP + D-Fructose 1,6-bisphosphate + H+  (cytosol)
   Genes: ZS_bin_12_GM000158 or ZS_bin_12_GM000556

22. Glycerol-3-phosphatase, EC 3.1.3.2, 3.1.3.21
   Glycerol 3-phosphate + H2O → Glycerol + Phosphate  (cytosol)
   Genes: ZS_bin_12_GM000646

23. A-galactosidase (melibiose), EC 3.2.1.22
   H2O + Melibiose → D-Galactose + D-Glucose  (cytosol)
   Genes: ZS_bin_12_GM001092

24. Galactokinase, EC 2.7.1.6
   ATP + D-Galactose ⇌ ADP + Alpha-D-Galactose 1-phosphate + H+  (cytosol)
   Genes: ZS_bin_12_GM001521 or ZS_bin_12_GM002168

25. Glycolate oxidase
   Glycolate + Menaquinone 8 → Glyoxylate + Menaquinol 8  (cytosol)
   Genes: ZS_bin_12_GM002243 and ZS_bin_12_GM002244

26. Hexokinase (D-mannose:ATP), EC 2.7.1.1, 2.7.1.7
   ATP + D-Mannose → ADP + H+ + D-Mannose 6-phosphate  (cytosol)

27. Mannose-6-phosphate isomerase, EC 5.3.1.8
   D-Mannose 6-phosphate ⇌ D-Fructose 6-phosphate  (cytosol)
   Genes: ZS_bin_12_GM000123

28. Mannitol-1-phosphate 5-dehydrogenase, EC 1.1.1.17
   D-Mannitol 1-phosphate + NAD+ ⇌ D-Fructose 6-phosphate + H+ + NADH  (cytosol)
   Genes: ZS_bin_12_GM000532

29. Phosphomannomutase, EC 5.4.2.8
   D-Mannose 1-phosphate ⇌ D-Mannose 6-phosphate  (cytosol)
   Genes: ZS_bin_12_GM001331 or ZS_bin_12_GM001503

30. Hydroxypyruvate isomerase, EC 5.3.1.22
   Hydroxypyruvate ⇌ 2-Hydroxy-3-oxopropanoate  (cytosol)

31. Tartronate semialdehyde reductase, EC 1.1.1.60
   2-Hydroxy-3-oxopropanoate + H+ + NADH ⇌ (R)-Glycerate + NAD+  (cytosol)
   Genes: ZS_bin_12_GM000772

32. Hydroxypyruvate reductase (NADH), EC 1.1.1.26, 1.1.1.29, 1.1.1.81
   H+ + Hydroxypyruvate + NADH → (R)-Glycerate + NAD+  (cytosol)
   Genes: ZS_bin_12_GM000941

33. Hydroxypyruvate reductase (NADPH), EC 1.1.1.79, 1.1.1.81
   H+ + Hydroxypyruvate + NADPH → (R)-Glycerate + NADP+  (cytosol)
   Genes: ZS_bin_12_GM000941

34. Ketoinositol reductase
   2-Inosose + H+ + NADPH → Myo-Inositol + NADP+  (cytosol)
   Genes: ZS_bin_12_GM001803

35. B-galactosidase, EC 3.2.1.108, 3.2.1.23
   H2O + Lactose → D-Galactose + D-Glucose  (cytosol)
   Genes: ZS_bin_12_GM001938

36. Maltodextrin glucosidase (maltotriose), EC 3.2.1.20
   H2O + Maltotriose → D-Glucose + Maltose  (cytosol)

37. Maltose trehalose isomerase, EC 5.4.99.16
   Trehalose ⇌ Maltose  (cytosol)

38. Phosphofructokinase, EC 2.7.1.11, 2.7.1.144, 2.7.1.56
   ATP + D-Tagatose 6-phosphate → ADP + H+ + D-Tagatose 1,6-biphosphate  (cytosol)
   Genes: ZS_bin_12_GM000357 or ZS_bin_12_GM000556

39. Phosphoglucomutase, EC 5.4.2.2, 5.4.2.5, 5.4.2.8
   D-Glucose 1-phosphate ⇌ D-Glucose 6-phosphate  (cytosol)
   Genes: ZS_bin_12_GM001503 or ZS_bin_12_GM002330

40. Phosphate acetyltransferase, EC 2.3.1.222, 2.3.1.8
   Phosphate + Propanoyl-CoA → CoA + Propanoyl phosphate  (cytosol)
   Genes: ZS_bin_12_GM002266

41. Propionate kinase, EC 2.7.2.15
   ADP + Propanoyl phosphate ⇌ ATP + Propionate (n-C3:0)  (cytosol)
   Genes: ZS_bin_12_GM002265

42. L-rhamnose isomerase, EC 5.3.1.14
   L-Rhamnose ⇌ L-Rhamnulose  (cytosol)
   Genes: ZS_bin_12_GM000983

43. Rhamnulokinase, EC 2.7.1.5
   ATP + L-Rhamnulose → ADP + H+ + L-Rhamnulose 1-phosphate  (cytosol)
   Genes: ZS_bin_12_GM000944

44. Taurine dioxygenase, EC 1.14.11.17
   2-Oxoglutarate + O2 + Taurine → Aminoacetaldehyde + CO2 + H+ + Sulfite + Succinate  (cytosol)

45. Alpha,alpha-trehalase, EC 3.2.1.28
   H2O + Trehalose → 2 D-Glucose  (cytosol)
   Genes: ZS_bin_12_GM001702

46. UDPglucose 4-epimerase, EC 5.1.3.2
   UDPglucose ⇌ UDPgalactose  (cytosol)
   Genes: ZS_bin_12_GM001734

47. Uridine hydrolase, EC 3.2.2.3
   H2O + Uridine → D-Ribose + Uracil  (cytosol)
   Genes: ZS_bin_12_GM001505

48. Xylose isomerase, EC 5.3.1.5
   D-Xylose ⇌ D-Xylulose  (cytosol)

49. Xylulokinase, EC 2.7.1.17
   ATP + D-Xylulose → ADP + H+ + D-Xylulose 5-phosphate  (cytosol)
   Genes: ZS_bin_12_GM001508

50. Phenylacetate-CoA ligase, EC 6.2.1.30
   ATP + CoA + Phenylacetic acid → AMP + Phenylacetyl-CoA + Diphosphate  (cytosol)
   Genes: ZS_bin_12_GM001390 or ZS_bin_12_GM002297

51. Phenylacetyl-CoA thioesterase
   H2O + Phenylacetyl-CoA → CoA + H+ + Phenylacetic acid  (cytosol)

Boundary reactions, extracellular space, both ways: (S)-Propane-1,2-diol.

Genes: ZS_bin_12_GM000959, ZS_bin_12_GM001085, ZS_bin_12_GM000176, ZS_bin_12_GM001010, ZS_bin_12_GM001679, ZS_bin_12_GM000648, ZS_bin_12_GM001449, ZS_bin_12_GM001505, ZS_bin_12_GM002065, ZS_bin_12_GM000158, ZS_bin_12_GM000556, ZS_bin_12_GM000895, ZS_bin_12_GM000646, ZS_bin_12_GM001521, ZS_bin_12_GM002168, ZS_bin_12_GM001092, ZS_bin_12_GM002243, ZS_bin_12_GM002244, ZS_bin_12_GM000941, ZS_bin_12_GM001803, ZS_bin_12_GM001938, ZS_bin_12_GM000532, ZS_bin_12_GM000123, ZS_bin_12_GM001390, ZS_bin_12_GM002297, ZS_bin_12_GM000357, ZS_bin_12_GM001503, ZS_bin_12_GM002330, ZS_bin_12_GM001331, ZS_bin_12_GM002265, ZS_bin_12_GM001723, ZS_bin_12_GM002266, ZS_bin_12_GM000273, ZS_bin_12_GM000634, ZS_bin_12_GM000983, ZS_bin_12_GM000944, ZS_bin_12_GM001702, ZS_bin_12_GM000772, ZS_bin_12_GM001734, ZS_bin_12_GM001508